One subsystem of blankName (saracardoso/Metabolic_Models), a genome-scale metabolic model of Homo sapiens: 18 reactions and 18 genes.

1. MAR04657, EC 2.3.1.37
   2-amino-3-oxoadipate + H+ => 5-aminolevulinate + CO2  (mitochondria)
   Genes: ALAS1 or ALAS2 or CPNE7
   Evidence: PMID 7592562
   KEGG R02270

2. MAR04744, EC 4.2.1.24
   2 5-aminolevulinate => H+ + 2 H2O + porphobilinogen  (cytosol)
   Genes: ALAD
   Evidence: PMID 15144063, 2394940
   Rhea 24065, 24064; KEGG R00036; MetaNetX MNXR103095

3. MAR04746, EC 2.5.1.61
   H2O + 4 porphobilinogen => 4 H+ + hydroxymethylbilane + 4 NH3  (cytosol)
   Genes: HMBS
   Evidence: PMID 1418238
   Rhea 13186, 13185; KEGG R00084; MetaNetX MNXR100658

4. MAR04748, EC 4.2.1.75
   hydroxymethylbilane => H2O + uroporphyrinogen III  (cytosol)
   Genes: UROS
   Evidence: PMID 3138984, 6466301, 7092213
   Rhea 18966, 18965; KEGG R03165; MetaNetX MNXR105139

5. MAR04750, EC 4.1.1.37
   4 H+ + uroporphyrinogen III => 4 CO2 + coproporphyrinogen III  (cytosol)
   Genes: UROD
   Rhea 19866, 19865; KEGG R03197; MetaNetX MNXR105140

6. MAR04752, EC 1.3.3.3
   coproporphyrinogen III + 2 H+ + O2 => 2 CO2 + 2 H2O + protoporphyrinogen IX  (cytosol)
   Genes: CPOX
   Evidence: PMID 11248690, 16176984, 16239244
   Rhea 18258, 18257; KEGG R03220; MetaNetX MNXR96880

7. MAR04757, EC 1.3.3.4
   3 O2 + protoporphyrinogen IX => 3 H2O2 + protoporphyrin  (cytosol)
   Genes: PPOX
   KEGG R03222; MetaNetX MNXR103128

8. MAR04770
   coproporphyrin III + 6 H+ <=> coproporphyrinogen III  (cytosol)
   Evidence: PMID 11281297

9. MAR04769
   6 H+ + uroporphyrin I <=> uroporphyrinogen III  (cytosol)
   Evidence: PMID 11281297

10. MAR04771
   H2O + uroporphyrinogen I <=> hydroxymethylbilane  (cytosol)
   KEGG R03166; MetaNetX MNXR105136

11. MAR04755, EC 1.3.3.4
   3 O2 + protoporphyrinogen IX => 3 H2O2 + protoporphyrin  (mitochondria)
   Genes: PPOX
   Evidence: PMID 14535846, 16621625, 9578577
   KEGG R03222; MetaNetX MNXR103128, MNXR103132 Closed in the default model.

12. MAR04758, EC 4.99.1.1
   Fe2+ [mitochondria] + protoporphyrin [mitochondria] => 2 H+ [cytosol] + heme [mitochondria]
   Genes: FECH
   Evidence: PMID 11175906, 11215517, 11853551, 11947230, 1624416, 182145, 2310748, 3196293, 3702737, 406931, 6425295, 7309736, 8818224, 9712849, 9808757
   Rhea 22586, 22584; KEGG R00310; MetaNetX MNXR99471 Closed in the default model.

13. MAR04764, EC 1.3.1.24
   biliverdin + H+ + NADH => bilirubin + NAD+  (cytosol)
   Genes: BLVRB or BLVRA
   KEGG R02391; MetaNetX MNXR96260

14. MAR04772, EC 4.1.1.37
   4 H+ + uroporphyrinogen I => 4 CO2 + coproporphyrinogen I  (cytosol)
   Genes: UROD
   Evidence: PMID 17360334
   Rhea 31240, 31239; KEGG R04972; MetaNetX MNXR105141, MNXR105381

15. MAR04773
   coproporphyrin I + 6 H+ <=> coproporphyrinogen I  (cytosol)
   Evidence: PMID 11281297
   MetaNetX MNXR103784

16. MAR08634, EC 1.5.1.30, 1.3.1.24
   biliverdin + H+ + NADPH => bilirubin + NADP+  (cytosol)
   Genes: BLVRB or BLVRA
   KEGG R02393; MetaNetX MNXR96259

17. MAR03991, EC 1.16.3.1
   4 Fe2+ + 4 H+ + O2 => 4 Fe3+ + 2 H2O  (extracellular)
   Genes: CP or HPS3 or FXN or FTH1 or FTMT
   Evidence: PMID 16405854, 2154449, 9162052, 9722559
   KEGG R00078; MetaNetX MNXR99561

18. MAR06395, EC 1.-.-.-
   ascorbate + 2 Fe3+ => dehydroascorbic acid + 2 Fe2+ + 2 H+  (extracellular)
   Genes: CYBRD1
   MetaNetX MNXR99523 Closed in the default model.

Subsystem: Porphyrin metabolism